AGORA2 Escherichia coli KTE98: Glyoxylate and dicarboxylate metabolism
Organism: Escherichia coli KTE98
20 reactions and 42 genes.

reaction | equation | compartment | EC | gene rule | PMID
2H3OGL: 2-Hydroxy-3-oxoadipate glyoxylate-lyase (carboxylating) | 2-Hydroxy-3-oxoadipate + CO2 <-> 2-Oxoglutarate + glyoxylate + H+ | cytosol | - | A1WI_RS10220 or WP_016243077.1 | -
GLXCL: glyoxalate carboligase | 2 glyoxylate + H+ -> 2-Hydroxy-3-oxopropanoate + CO2 | cytosol | 4.1.1.47 | WP_001571054.1 or A1WI_RS01450 | -
HPYRI: hydroxypyruvate isomerase | 3-hydroxypyruvate <-> 2-Hydroxy-3-oxopropanoate | cytosol | 5.3.1.22 | A1WI_RS01455 or WP_001571055.1 or A1WI_RS12420 | -
TRSAR: tartronate semialdehyde reductase irreversible | 2-Hydroxy-3-oxopropanoate + H+ + NADH -> D-glycerate + NAD+ | cytosol | - | (A1WI_RS14845 or A1WI_RS01460 or WP_001303675.1 or WP_000765837.1) or (WP_000765837.1 or A1WI_RS01460 or WP_001303675.1 or A1WI_RS14845) | -
GLYCK2: Glycerate Kinase | ATP + D-glycerate -> D-Glycerate 2-phosphate + ADP + H+ | cytosol | 2.7.1.165, 2.7.1.31 | A1WI_RS05880 or WP_001302086.1 or A1WI_RS10900 | -
TRSARry: tartronate semialdehyde reductase, NADP | 2-Hydroxy-3-oxopropanoate + H+ + NADPH <-> D-glycerate + NADP+ | cytosol | 1.1.1.60 | (WP_001303675.1 or A1WI_RS01460 or A1WI_RS14845 or WP_000765837.1) or (WP_000765837.1 or A1WI_RS01460 or WP_001303675.1 or A1WI_RS14845) | -
GLXO1: Glyoxylate Oxidase | glyoxylate + H2O + NAD+ -> 2 H+ + NADH + oxalate(2-) | cytosol | - | WP_000183976.1 or WP_000153502.1 or WP_000115972.1 or WP_001075686.1 | -
GLXS: Glyoxylate synthase, reversible | CoA + H+ + L-malate <-> Acetyl-CoA + glyoxylate + H2O | cytosol | 2.3.3.9 | 1182698.3.2048_45.peg or 1182698.3.4_44.peg | -
FDH: Formate Dehydrogenase | Formate + NAD+ -> CO2 + NADH | cytosol | 1.2.1.2 | A1WI_RS06880 or (A1WI_RS06895 or A1WI_RS06890) or A1WI_RS06885 or A1WI_RS06755 or (A1WI_RS18870 or A1WI_RS18875) or A1WI_RS18860 or A1WI_RS18865 or A1WI_RS18880 | -
GCALDDr: Glycolaldehyde dehydrogenase | glycolaldehyde + H2O + NAD+ <-> glycolate + 2 H+ + NADH | cytosol | 1.2.1.21 | A1WI_RS07135 | -
GLYCTO1: Glycolate oxidase | glycolate + O2 -> glyoxylate + Hydrogen peroxide | cytosol | 1.1.3.15 | A1WI_RS14070 and unknown gene | -
GLYCTO2: Glycolate oxidase | glycolate + Ubiquinone-8 -> glyoxylate + Ubiquinol-8 | cytosol | 1.1.3.15 | A1WI_RS14060 and A1WI_RS14070 and A1WI_RS14065 | -
GLYCTO3: Glycolate oxidase | glycolate + Menaquinone 8 -> glyoxylate + Menaquinol 8 | cytosol | 1.1.3.15 | A1WI_RS14065 and A1WI_RS14060 and A1WI_RS14070 | -
GLYCTO4: Glycolate oxidase | 2-Demethylmenaquinone 8 + glycolate -> 2-Demethylmenaquinol 8 + glyoxylate | cytosol | 1.1.3.15 | A1WI_RS14070 and A1WI_RS14060 and A1WI_RS14065 | -
LCARS: lacaldehyde reductase (S-propane-1,2-diol forming) | H+ + (S)-lactaldehyde + NADH <-> (S)-propane-1,2-diol + NAD+ | cytosol | 1.1.1.77 | (A1WI_RS12745 or WP_001571828.1) or (WP_001571828.1 or A1WI_RS12745) | -
PGLYCP: Phosphoglycolate Phosphatase | 2-phosphonatoglycolate(3-) + H2O -> glycolate + phosphate | cytosol | 3.1.3.18 | A1WI_RS16010 or WP_001031735.1 | -
TARCGLYLi: (R,R)-tartrate carboxy-lyase (D-glycerate-forming), irreversible | H+ + L-tartrate -> CO2 + D-glycerate | cytosol | - | A1WI_RS05045 and A1WI_RS05045 | -
TARTD: L(+)-tartrate dehydratase | L-tartrate -> H2O + Oxaloacetate | cytosol | 4.2.1.32 | A1WI_RS14535 or A1WI_RS14530 | -
TARTRDH: tartrate dehydrogenase | NAD+ + L-tartrate <-> H+ + NADH + Oxaloglycolate | cytosol | 1.1.1.93 | (A1WI_RS05045 and A1WI_RS05045) or (A1WI_RS05045 or WP_000978487.1) | -
TARTRDH2: meso-Tartaric acid:NAD+ oxidoreductase | NAD+ + meso-Tartrate <-> H+ + NADH + Oxaloglycolate | cytosol | 1.1.1.93 | (A1WI_RS05045 and A1WI_RS05045) or (A1WI_RS05045 or WP_000978487.1) | -